Butanoate metabolism in Faecalimonas umbilicata
Subsystem of 1912855.5 (emmamglass/ProbioticsAndWomensHealth), a genome-scale metabolic model of Faecalimonas umbilicata. It holds 8 reactions and 4 genes.
The model file names no subsystems; reactions are grouped by the subsystem or pathway that their identifiers have in BiGG, VMH, KEGG or MetaCyc, so a group may be only a fragment of its pathway.
Gene identifiers with a prefix, such as frp:AX769_03815, appear to be sequence matches in KEGG and can belong to other species.

reaction | equation | compartment | EC | gene rule | PMID
(S,S)-Butane-2,3-diol:NAD+ oxidoreductase | (S,S)-2,3-Butanediol + NAD <-> NADH + H+ + ACTN | cytosol | 1.1.1.76 | frp:AX769_03815 | -
Acetoin:NAD+ oxidoreductase | ACTN + NAD <-> DTYL + NADH + H+ | cytosol | 1.1.1.-, 1.1.1.304, 1.1.1.5 | frp:AX769_03815 | -
(R)-Acetoin:NAD+ oxidoreductase | (-)-acetoin + NAD <-> NADH + H+ + DTYL | cytosol | 1.1.1.303 | frp:AX769_03815 | -
(R,R)-Butane-2,3-diol:NAD+ oxidoreductase | BDOH + NAD <-> NADH + H+ + ACTN | cytosol | 1.1.1.4 | frp:AX769_03815 | -
rxn02527 | Butanal + NADH + H+ <-> n-Butanol + NAD | cytosol | 1.1.1.- | byl:A4V09_10740 | -
ENZRXN-201-RXN | NADPH + H+ + Butanal <-> NADP + n-Butanol | cytosol | 1.1.1.- | byl:A4V09_10740 | -
butanal dehydrogenase | NAD + CoA + Butanal <-> NADH + H+ + Butyryl-CoA | cytosol | 1.2.1.10, 1.2.1.57, 1.2.1.87 | csci:HDCHBGLK_00499 | -
Butanoyl-Coa:Phosphate Butanoyltransferase | Phosphate + Butyryl-CoA <-> Butanoylphosphate + CoA | cytosol | 2.3.1.19 | ddf:DEFDS_1240 | -